Vitamin B6 metabolism in Streptococcus suis SC84
Subsystem of 568813.3 (emmamglass/PATHGENN), a genome-scale metabolic model of Streptococcus suis SC84. It holds 12 reactions and 8 genes.
The model file names no subsystems; reactions are grouped by the subsystem or pathway that their identifiers have in BiGG, VMH, KEGG or MetaCyc, so a group may be only a fragment of its pathway.
Identifiers like ssb:SSUBM407_1203 are KEGG genes, often of other species, which seem to stand in for this genome's matching genes.

reaction | equation | compartment | EC | gene rule | PMID
rxn03445_c: O-Phospho-4-hydroxy-L-threonine:2-oxoglutarate aminotransferase | 4-(Phosphonooxy)-threonine + 2-Oxoglutarate <=> 2-Oxo-3-hydroxy-4-phosphobutanoate + L-Glutamate | cytosol | 2.6.1.52 | ssb:SSUBM407_1203 | -
rxn03951_c: NAD-dependent threonine 4-phosphate dehydrogenase | NAD + 4-(Phosphonooxy)-threonine <=> 2-Amino-3-oxo-4-phosphonooxybutyrate + NADH + H+ | cytosol | 1.1.1.262 | rhj:HZY79_12550 | -
rxn05116_c: rxn05116 | H+ + 2-Amino-3-oxo-4-phosphonooxybutyrate => 3-Amino-2-oxopropyl phosphate + CO2 | cytosol | - | rhj:HZY79_12550 | -
rxn38275_c: PYRIDOXINE-4-DEHYDROGENASE-RXN | Pyridoxol + NADP <=> Pyridoxal + NADPH + H+ | cytosol | 1.1.1.65 | nas:GCU68_03640 | -
rxn38691_c: Rxnbwi-11.D | ATP + Pyridoxal <=> ADP + Pyridoxal phosphate + H+ | cytosol | 2.7.1.35 | ssb:SSUBM407_1470 or ssb:SSUBM407_0282 | -
rxn01252_c: Pyridoxine:oxygen oxidoreductase (deaminating) | O2 + Pyridoxol => H2O2 + Pyridoxal | cytosol | 1.1.3.12, 1.4.3.5 | ssq:SSUD9_1922 or sst:SSUST3_1745 | -
rxn01251_c: Pyridoxamine:oxygen oxidoreductase (deaminating) | PM + H2O + O2 => NH3 + H2O2 + Pyridoxal | cytosol | 1.4.3.5 | ssq:SSUD9_1922 or sst:SSUST3_1745 | -
rxn38692_c: 2.7.1.35 (Plastidal) | ATP + Pyridoxol <=> ADP + H+ + Pyridoxine phosphate | cytosol | 2.7.1.-, 2.7.1.35 | ssb:SSUBM407_1470 or ssb:SSUBM407_0282 | -
rxn38693_c: 1.4.3.5 (Plastidal) | Pyridoxine phosphate + O2 => Pyridoxal phosphate + H2O2 | cytosol | 1.4.3.5 | ssq:SSUD9_1922 or sst:SSUST3_1745 | -
rxn38694_c: 2.7.1.35 (Plastidal) | ATP + PM <=> ADP + H+ + Pyridoxamine phosphate | cytosol | 2.7.1.35 | ssb:SSUBM407_1470 or ssb:SSUBM407_0282 | -
rxn31960_c: 1.4.3.5 (Plastidal) | Pyridoxamine phosphate + H2O + O2 => NH3 + Pyridoxal phosphate + H2O2 | cytosol | 1.4.3.5 | ssq:SSUD9_1922 or sst:SSUST3_1745 | -
rxn03446_c: O-Phospho-4-hydroxy-L-threonine phospho-lyase (adding water) | H2O + 4-(Phosphonooxy)-threonine => 4-Hydroxy-L-threonine + Phosphate | cytosol | 4.2.3.1 | ssb:SSUBM407_0253 | -